Oleispira_sp_MAG_03_testmultiplegenomes (TheMEMOLab/SalmonMicrobialGenomeAtlas_SMGA): Lysine biosynthesis
Organism: an organism or community that the file does not name
12 reactions and 9 genes.
The model file names no subsystems; reactions are grouped by the subsystem or pathway that their identifiers have in BiGG, VMH, KEGG or MetaCyc, so a group may be only a fragment of its pathway.

- H2O + N-Succinyl-LL-2,6-diaminoheptanedioate <-> Succinate + LL-2,6-Diaminoheptanedioate in the cytosol. N Succinyl LL 2 6 diaminoheptanedioate amidohydrolase (EC 3.5.1.18), encoded by Oleispira_sp._MAG_03__testmultiplegenomes.RAST.CDS.3048.
- LL-2,6-Diaminoheptanedioate <-> 26dap_M in the cytosol. LL 2 6 Diaminoheptanedioate 2 epimerase (EC 5.1.1.7), encoded by Oleispira_sp._MAG_03__testmultiplegenomes.RAST.CDS.1459.
- H+ + 26dap_M -> CO2 + L-Lysine in the cytosol. meso 2 6 diaminoheptanedioate carboxy lyase L lysine forming (EC 4.1.1.20), encoded by Oleispira_sp._MAG_03__testmultiplegenomes.RAST.CDS.1458.
- ATP + 26dap_M + UDP-N-acetylmuramoyl-L-alanyl-D-glutamate -> H+ + ADP + Phosphate + UDP-N-acetylmuramoyl-L-alanyl-D-gamma-glutamyl-meso-2,6-diaminopimelate in the cytosol. UDP N acetylmuramoyl L alanyl D glutamate L meso 2 6 diaminoheptanedioate gamma ligase ADP forming (EC 6.3.2.13), encoded by Oleispira_sp._MAG_03__testmultiplegenomes.RAST.CDS.2406.
- ATP + D-Alanyl-D-alanine + UDP-N-acetylmuramoyl-L-alanyl-D-gamma-glutamyl-meso-2,6-diaminopimelate -> H+ + ADP + Phosphate + UDP-N-acetylmuramoyl-L-alanyl-D-glutamyl-meso-2,6-diaminopimeloyl-D-alanyl-D-alanine in the cytosol. UDP N acetylmuramoyl L alanyl D glutamyl meso 2 6 diaminoheptanedioate D alanyl D alanine ligaseADP forming (EC 6.3.2.10, 6.3.2.15), encoded by Oleispira_sp._MAG_03__testmultiplegenomes.RAST.CDS.2405.
- l2a6o -> H2O + H+ + 2,3,4,5-Tetrahydrodipicolinate in the cytosol. R04336 (EC 3.5.99.-), encoded by unknown gene.
- Nicotinamide adenine dinucleotide phosphate + 2,3,4,5-Tetrahydrodipicolinate <-> H+ + Nicotinamide adenine dinucleotide phosphate - reduced + 2,3-Dihydrodipicolinate in the cytosol. 2 3 4 5 Tetrahydrodipicolinate NADP plus oxidoreductase (EC 1.3.1.26), encoded by Oleispira_sp._MAG_03__testmultiplegenomes.RAST.CDS.996.
- H2O + Nicotinamide adenine dinucleotide + 2,3,4,5-Tetrahydrodipicolinate <-> H+ + Nicotinamide adenine dinucleotide - reduced + 2,3-Dihydrodipicolinate in the cytosol. 2 3 4 5 tetrahydrodipicolinate NAD plus 4 oxidoreductase (EC 1.17.1.8), encoded by Oleispira_sp._MAG_03__testmultiplegenomes.RAST.CDS.996.
- H2O + Nicotinamide adenine dinucleotide phosphate + 2,3,4,5-Tetrahydrodipicolinate <-> H+ + Nicotinamide adenine dinucleotide phosphate - reduced + 2,3-Dihydrodipicolinate in the cytosol. 2 3 4 5 tetrahydrodipicolinate NADP plus 4 oxidoreductase, encoded by Oleispira_sp._MAG_03__testmultiplegenomes.RAST.CDS.996.
- Pyruvate + L-Aspartate 4-semialdehyde <-> H2O + H+ + 2,3-Dihydrodipicolinate in the cytosol. L aspartate 4 semialdehyde hydro lyase adding pyruvate and cyclizing 2S 4S 4 hydroxy 2 3 4 5 tetrahydrodipicolinate forming (EC 4.3.3.7), encoded by Oleispira_sp._MAG_03__testmultiplegenomes.RAST.CDS.577.
- H2O + Succinyl-CoA + 2,3,4,5-Tetrahydrodipicolinate -> Coenzyme A + N-Succinyl-2-L-amino-6-oxoheptanedioate in the cytosol. Succinyl CoA 2 3 4 5 tetrahydropyridine 2 6 dicarboxylate N succinyltransferase (EC 2.3.1.117), encoded by Oleispira_sp._MAG_03__testmultiplegenomes.RAST.CDS.2278.
- 2-Oxoglutarate + N-Succinyl-LL-2,6-diaminoheptanedioate <-> L-Glutamate + N-Succinyl-2-L-amino-6-oxoheptanedioate in the cytosol. N Succinyl L 2 6 diaminoheptanedioate 2 oxoglutarate amino transferase (EC 2.6.1.17), encoded by Oleispira_sp._MAG_03__testmultiplegenomes.RAST.CDS.1903.